One subsystem of Path2Models BMID000000141330, a genome-scale metabolic model of Aromatoleum aromaticum (strain EbN1): 8 reactions and 16 genes.
The model assigns no subsystems; reactions are grouped by the KEGG pathway of their KEGG reaction, so a group may be only a fragment of its pathway. Arrows are two-way because the pipeline did not curate directions.

1. ATP:D-glucose 6-phosphotransferase, EC 2.7.1.1, 2.7.1.2
   H(+) + beta-D-glucose 6-phosphate(2-) + ADP ⇌ ATP + D-glucopyranose  (intracellular)
   Genes: ebA584
   KEGG R00299

2. dTDP-6-deoxy-L-talose:NADP+ 4-oxidoreductase, EC 1.1.1.133, 1.1.1.134
   H(+) + dTDP-4-dehydro-6-deoxy-L-mannose(2-) + NADPH ⇌ NADP(+) + dTDP-6-deoxy-beta-L-mannose  (intracellular)
   Genes: ebA2273 or MetaCyc_GJTA_1274_MONOMER
   KEGG R02776, R02777

3. dTDP-4-dehydro-6-deoxy-D-glucose 3,5-epimerase, EC 5.1.3.13
   dTDP-4-dehydro-6-deoxy-L-mannose(2-) ⇌ dTDP-4-dehydro-6-deoxy-alpha-D-glucose  (intracellular)
   Genes: ebA2275 or MetaCyc_GJTA_1275_MONOMER
   KEGG R06514

4. dTDPglucose 4,6-hydro-lyase, EC 4.2.1.46
   H2O + dTDP-4-dehydro-6-deoxy-alpha-D-glucose ⇌ dTDP-alpha-D-glucose  (intracellular)
   Genes: ebA1518 or ebA2278 or MetaCyc_GJTA_851_MONOMER or MetaCyc_GJTA_1277_MONOMER
   KEGG R06513

5. dTTP:alpha-D-glucose-1-phosphate thymidylyltransferase, EC 2.7.7.24, 2.7.7.33
   H(+) + diphosphate(3-) + dTDP-alpha-D-glucose ⇌ H(+) + dTTP(3-) + alpha-D-glucose 1-phosphate(2-)  (intracellular)
   Genes: ebA2277 or MetaCyc_GJTA_1276_MONOMER
   KEGG R02328

6. alpha-D-Glucose 1-phosphate 1,6-phosphomutase, EC 5.4.2.2, 5.4.2.5
   beta-D-glucose 6-phosphate(2-) ⇌ alpha-D-glucose 1-phosphate(2-)  (intracellular)
   Genes: ebA996
   KEGG R08639

7. 1D-myo-inositol-3-phosphate lyase (isomerizing), EC 5.5.1.4
   beta-D-glucose 6-phosphate(2-) ⇌ 1D-myo-inositol 3-phosphate(2-)  (intracellular)
   KEGG R07324

8. 1D-myo-Inositol 3-phosphate phosphohydrolase, EC 3.1.3.25
   H2O + 1D-myo-inositol 3-phosphate(2-) ⇌ myo-inositol + phosphate  (intracellular)
   Genes: ebA1097 or ebA6410 or MetaCyc_GJTA_590_MONOMER or MetaCyc_GJTA_3719_MONOMER
   KEGG R01187

Subsystem: Streptomycin biosynthesis